One subsystem of SRR9205638.asm1 (Gibbons-Lab/2021_microbiome_course_data), a genome-scale metabolic model of an organism or community that the file does not name: 23 reactions and 12 genes.
The model file names no subsystems; reactions are grouped by the subsystem or pathway that their identifiers have in BiGG, VMH, KEGG or MetaCyc, so a group may be only a fragment of its pathway.

reaction | equation | compartment | EC | gene rule | PMID
Homoserine O trans acetylase | Acetyl-CoA + L-Homoserine → O Acetyl L homoserine + CoA | cytosol | 2.3.1.31 | k141_53_125 or k141_53_126 | -
O acetylhomoserine  thiol  lyase | O Acetyl L homoserine + Methanethiol → Acetate + H+ + L-Methionine | cytosol | 2.5.1.49 | k141_53_125 or (k141_2_90 and k141_53_125) | -
HCYSS2 | Acetate + H+ + L-Homocysteine + Sulfite + Oxidized thioredoxin → O Acetyl L homoserine + Reduced thioredoxin + Thiosulfate | cytosol | - | k141_53_125 | -
O acetylhomoserine  thiol  lyase | O Acetyl L homoserine + Hydrogen sulfide → Acetate + H+ + L-Homocysteine | cytosol | 2.5.1.49 | k141_53_125 | -
Metb1 (rev) | O Acetyl L homoserine + L-Cysteine ⇌ Acetate + L-Cystathionine + H+ | cytosol | 2.5.1.48 | k141_53_125 | -
Cystathionine g lyase | L-Cystathionine + H2O → 2-Oxobutanoate + L-Cysteine + Ammonium | cytosol | 4.4.1.1 | k141_53_125 | -
O-succinylhomoserine lyase (L-cysteine) | L-Cysteine + O-Succinyl-L-homoserine → L-Cystathionine + H+ + Succinate | cytosol | 2.5.1.48 | k141_53_125 | -
Cystathionine b-lyase | L-Cystathionine + H2O → L-Homocysteine + Ammonium + Pyruvate | cytosol | 4.4.1.8 | k141_30_24 or k141_53_125 | -
Adenosylhomocysteinase | S-Adenosyl-L-homocysteine + H2O ⇌ Adenosine + L-Homocysteine | cytosol | 3.3.1.1 | k141_17_9 | -
Cystathionine beta synthase | L-Homocysteine + L-Serine → L-Cystathionine + H2O | cytosol | 4.2.1.22 | k141_2_90 | -
Homocysteine S-methyltransferase | S-Adenosyl-L-methionine + L-Homocysteine → S-Adenosyl-L-homocysteine + H+ + L-Methionine | cytosol | 2.1.1.10 | k141_19_56 or k141_61_516 | -
Cytosine 5 methyltransferase | S-Adenosyl-L-methionine + Cytosine ⇌ 5-Methylcytosine + S-Adenosyl-L-homocysteine + H+ | cytosol | 2.1.1.37 | k141_53_96 | -
Methionine adenosyltransferase | ATP + H2O + L-Methionine → S-Adenosyl-L-methionine + Phosphate + Diphosphate | cytosol | 2.5.1.6 | k141_59_42 | -
Methionine g lyase | H2O + L-Methionine → 2-Oxobutanoate + Methanethiol + Ammonium | cytosol | 4.4.1.11 | k141_53_125 | -
Methionine oxidation (spontaneous) | Hydrogen peroxide + L-Methionine → H2O + L-Methionine Sulfoxide | cytosol | - | none (spontaneous) | -
L-methionine-S-oxide reductase | L-Methionine Sulfoxide + Reduced thioredoxin → H2O + L-Methionine + Oxidized thioredoxin | cytosol | 1.8.4.13, 1.8.4.14 | k141_30_17 or k141_53_36 or (k141_30_17 and k141_53_36) | -
Methionine oxidation 2 (spontaneous) | Hydrogen peroxide + L-Methionine → H2O + L-methionine-R-sulfoxide | cytosol | - | none (spontaneous) | -
L-methionine-R-sulfoxide reductase | L-methionine-R-sulfoxide + Reduced thioredoxin → H2O + L-Methionine + Oxidized thioredoxin | cytosol | 1.8.4.14 | k141_30_17 or k141_53_36 or (k141_30_17 and k141_53_36) | -
MS_1 | L-Homocysteine + 5 Methyltetrahydropteroyltri L glutamate C25H36N8O12 ⇌ Tetrahydropteroyltri L glutamate C24H34N8O12 + L-Methionine | cytosol | - | k141_30_58 | -
Methionine synthase | 5-Methyltetrahydrofolate + L-Homocysteine → H+ + L-Methionine + 5,6,7,8-Tetrahydrofolate | cytosol | 2.1.1.13 | k141_61_516 | -
O succinylhomoserine lyase  H2S | Hydrogen sulfide + O-Succinyl-L-homoserine ⇌ L-Homocysteine + Succinate + H+ | cytosol | 2.5.1.-, 2.5.1.48 | k141_53_125 | -
O-succinylhomoserine lyase (H2S) | Hydrogen sulfide + O-Succinyl-L-homoserine ⇌ H+ + L-Homocysteine + Succinate | cytosol | 2.5.1.-, 2.5.1.48 | k141_53_125 | -
O succinylhomoserine lyase  elimination   reversible | H2O + O-Succinyl-L-homoserine → 2-Oxobutanoate + H+ + Ammonium + Succinate | cytosol | 2.5.1.48, 4.2.99.9 | k141_53_125 | -

Genes: k141_17_9, k141_53_125, k141_2_90, k141_30_24, k141_53_96, k141_19_56, k141_61_516, k141_53_126, k141_59_42, k141_30_17, k141_53_36, k141_30_58

Subsystem: Methionine Metabolism